One subsystem of AGORA2 Escherichia coli J53, a genome-scale metabolic model of Escherichia coli J53, version 2.01: 3 reactions and 9 genes.

1. Superoxide Dismutase, EC 1.15.1.1
   2 proton + 2 superoxide → Hydrogen peroxide + O2  (cytosol)
   Genes: OQE_RS00695 or (WP_000007283.1 or OQE_RS10725) or OQE_RS10680 or WP_000122641.1 or WP_001296937.1

2. hydrogen peroxide reductase (thioredoxin), EC 1.11.1.7
   Hydrogen peroxide + Reduced thioredoxin → 2 Water + Oxidized thioredoxin  (cytosol)
   Genes: OQE_RS00075

3. Hydrogen-Peroxide:Hydrogen-Peroxide Oxidoreductase Ec:1.11.1.6
   2 Hydrogen peroxide → 2 Water + O2  (cytosol)
   Genes: (OQE_RS11085 or OQE_RS00870) or (OQE_RS11085 or OQE_RS00870)

Subsystem: ROS detoxification